One subsystem of Achromobacter_insuavis_AXX-A_fna_assembly_RAST_fbamodel_SEED_model (opencobra/COBRA.papers), a genome-scale metabolic model of Achromobacter insuavis: 3 reactions and 5 genes.
The model file names no subsystems; reactions are grouped by the subsystem or pathway that their identifiers have in BiGG, VMH, KEGG or MetaCyc, so a group may be only a fragment of its pathway.

reaction | equation | compartment | EC | gene rule | PMID
acetyl CoA phosphate acetyltransferase | Phosphate + Acetyl-CoA → CoA + Acetylphosphate | cytosol_0 | 2.3.1.8 | Achromobacter_insuavis_AXX-A.fna_assembly.RAST.CDS.5392 or Achromobacter_insuavis_AXX-A.fna_assembly.RAST.CDS.809 | -
ATP:acetate phosphotransferase | ADP + Acetylphosphate → ATP + Acetate | cytosol_0 | 2.7.2.1, 2.7.2.15 | Achromobacter_insuavis_AXX-A.fna_assembly.RAST.CDS.810 | -
Taurine, 2-oxoglutarate:O2 oxidoreductase (sulfite-forming) | O2 + 2-Oxoglutarate + Taurine → CO2 + Succinate + Sulfite + Aminoacetaldehyde | cytosol_0 | 1.14.11.17 | Achromobacter_insuavis_AXX-A.fna_assembly.RAST.CDS.2107 or Achromobacter_insuavis_AXX-A.fna_assembly.RAST.CDS.3107 | -

Subsystem: Taurine and hypotaurine metabolism